Path2Models BMID000000141001: Fatty acid biosynthesis
Organism: Maribacter sp. (strain HTCC2170 / KCCM 42371)
45 reactions and 21 genes.
The model assigns no subsystems; reactions are grouped by the KEGG pathway of their KEGG reaction, so a group may be only a fragment of its pathway. Arrows are two-way because the pipeline did not curate directions.

reaction | equation | compartment | EC | gene rule | PMID
Hexadecanoyl-[acyl-carrier protein]:malonyl-CoA C-acyltransferase(decarboxylating, oxoacyl- and enoyl-reducing) | H(+) + NADH(2-) + trans-Hexadec-2-enoyl-[acp] <=> NAD(+) + palmitoyl-[acyl-carrier protein] | intracellular | 1.3.1.9, 2.3.1.86 | FB2170_15808 or FB2170_13361 | -
R07762 | CO(2) + 3-Oxostearoyl-[acp] + holo-[acyl-carrier protein] <=> carboxyacetyl-[acyl-carrier protein] + palmitoyl-[acyl-carrier protein] | intracellular | 2.3.1.179, 2.3.1.199, 2.3.1.41 | FB2170_06565 | -
R08161 | 2 H2O + an oxidized electron acceptor + Hexadecenoyl-[acyl-carrier protein] <=> AH2 + dioxygen + palmitoyl-[acyl-carrier protein] | intracellular | 1.14.19.2 | FB2170_06790 | -
Acyl-[acyl-carrier-protein],hydrogen-donor:oxygen oxidoreductase | Oleoyl-[acyl-carrier protein] + 2 H2O + an oxidized electron acceptor <=> Octadecanoyl-[acyl-carrier protein] + AH2 + dioxygen | intracellular | 1.14.19.2 | FB2170_06790 | -
R07765 | H(+) + NADH(2-) + (2E)-Octadecenoyl-[acp] <=> Octadecanoyl-[acyl-carrier protein] + NAD(+) | intracellular | 1.3.1.93 | FB2170_13361 or FB2170_15808 | -
Tetradecanoyl-[acyl-carrier protein]:malonyl-CoA C-acyltransferase(decarboxylating, oxoacyl- and enoyl-reducing) | H(+) + NADH(2-) + trans-Tetradec-2-enoyl-[acp] <=> myristoyl-[acyl-carrier protein] + NAD(+) | intracellular | 1.3.1.9, 2.3.1.86 | FB2170_15808 or FB2170_13361 | -
Tetradecanoyl-[acyl-carrier protein]:malonyl-[acyl-carrier-protein] C-acyltransferase (decarboxylating) | CO(2) + 3-oxopalmitoyl-[acyl-carrier protein] + holo-[acyl-carrier protein] <=> carboxyacetyl-[acyl-carrier protein] + myristoyl-[acyl-carrier protein] | intracellular | 2.3.1.179, 2.3.1.180, 2.3.1.41, 2.3.1.85, 2.3.1.86 | FB2170_06565 | -
Acyl-[acyl-carrier-protein]:malonyl-[acyl-carrier-protein] C-acyltransferase (decarboxylating) | acetyl-[acyl-carrier protein] + carboxyacetyl-[acyl-carrier protein] <=> acetoacetyl-[acyl-carrier protein] + CO(2) + holo-[acyl-carrier protein] | intracellular | 2.3.1.179, 2.3.1.180, 2.3.1.41, 2.3.1.85, 2.3.1.86 | FB2170_02700 or FB2170_06270 or FB2170_16001 or FB2170_06565 | -
acetyl-CoA:[acyl-carrier-protein] S-acetyltransferase | CoA + acetyl-[acyl-carrier protein] <=> acetyl-CoA(4-) + holo-[acyl-carrier protein] | intracellular | 2.3.1.179, 2.3.1.180, 2.3.1.38, 2.3.1.41, 2.3.1.85, 2.3.1.86 | FB2170_02700 or FB2170_06270 or FB2170_16001 | -
dodecanoyl-[acyl-carrier-protein]:malonyl-[acyl-carrier-protein] C-acyltransferase (decarboxylating) | CO(2) + 3-Oxotetradecanoyl-[acp] + holo-[acyl-carrier protein] <=> carboxyacetyl-[acyl-carrier protein] + a dodecanoyl-[acp] | intracellular | 2.3.1.179, 2.3.1.180, 2.3.1.41, 2.3.1.85, 2.3.1.86 | FB2170_06565 | -
Dodecanoyl-[acyl-carrier protein]:malonyl-CoA C-acyltransferase(decarboxylating, oxoacyl- and enoyl-reducing) | H(+) + NADH(2-) + trans-Dodec-2-enoyl-[acp] <=> a dodecanoyl-[acp] + NAD(+) | intracellular | 1.3.1.9, 2.3.1.86 | FB2170_15808 or FB2170_13361 | -
Dodecanoyl-[acyl-carrier protein]: malonyl-CoA C-acyltransferase(decarboxylating, oxoacyl- and enoyl-reducing and thioester-hydrolysing) | H(+) + trans-Dodec-2-enoyl-[acp] + NADPH <=> NADP(+) + a dodecanoyl-[acp] | intracellular | 1.3.1.10, 2.3.1.85 | FB2170_13361 or FB2170_15808 | -
Dodecanoyl-[acyl-carrier-protein] hydrolase | H2O + a dodecanoyl-[acp] <=> H(+) + laurate + holo-[acyl-carrier protein] | intracellular | 3.1.2.14, 3.1.2.21 | - | -
Decanoyl-[acyl-carrier protein]:malonyl-[acyl-carrier-protein] C-acyltransferase (decarboxylating) | CO(2) + 3-Oxododecanoyl-[acp] + holo-[acyl-carrier protein] <=> decanoyl-[acyl-carrier protein] + carboxyacetyl-[acyl-carrier protein] | intracellular | 2.3.1.179, 2.3.1.180, 2.3.1.41, 2.3.1.85, 2.3.1.86 | FB2170_06565 | -
Decanoyl-[acyl-carrier protein]:malonyl-CoA C-acyltransferase(decarboxylating, oxoacyl- and enoyl-reducing) | H(+) + NADH(2-) + trans-Dec-2-enoyl-[acp] <=> decanoyl-[acyl-carrier protein] + NAD(+) | intracellular | 1.3.1.9, 2.3.1.86 | FB2170_15808 or FB2170_13361 | -
Decanoyl-[acyl-carrier protein]:malonyl-CoA C-acyltransferase(decarboxylating, oxoacyl- and enoyl-reducing and thioester-hydrolysing) | H(+) + trans-Dec-2-enoyl-[acp] + NADPH <=> decanoyl-[acyl-carrier protein] + NADP(+) | intracellular | 1.3.1.10, 2.3.1.85 | FB2170_13361 or FB2170_15808 | -
R07763 | H(+) + 3-Oxostearoyl-[acp] + NADPH <=> 3-Hydroxyoctadecanoyl-[acp] + NADP(+) | intracellular | 1.1.1.100 | FB2170_02630 or FB2170_03375 or FB2170_10901 or FB2170_14678 | -
(3R)-3-Hydroxypalmitoyl-[acyl-carrier-protein]:NADP+ oxidoreductase | H(+) + 3-oxopalmitoyl-[acyl-carrier protein] + NADPH <=> (3R)-3-Hydroxypalmitoyl-[acyl-carrier protein] + NADP(+) | intracellular | 1.1.1.100, 2.3.1.85, 2.3.1.86 | FB2170_02630 or FB2170_03375 or FB2170_10901 or FB2170_14678 | -
(3R)-3-Hydroxypalmitoyl-[acyl-carrier-protein] hydro-lyase | H2O + trans-Hexadec-2-enoyl-[acp] <=> (3R)-3-Hydroxypalmitoyl-[acyl-carrier protein] | intracellular | 2.3.1.85, 2.3.1.86, 4.2.1.59, 4.2.1.61 | FB2170_10876 | -
(3R)-3-Hydroxytetradecanoyl-[acyl-carrier-protein]:NADP+ oxidoreductase | H(+) + 3-Oxotetradecanoyl-[acp] + NADPH <=> (3R)-3-Hydroxytetradecanoyl-[acyl-carrier protein] + NADP(+) | intracellular | 1.1.1.100, 2.3.1.85, 2.3.1.86 | FB2170_02630 or FB2170_03375 or FB2170_10901 or FB2170_14678 | -
(3R)-3-Hydroxypalmitoyl-[acyl-carrier-protein] hydro-lyase | H2O + trans-Tetradec-2-enoyl-[acp] <=> (3R)-3-Hydroxytetradecanoyl-[acyl-carrier protein] | intracellular | 2.3.1.85, 2.3.1.86, 4.2.1.59, 4.2.1.61 | FB2170_10876 | -
(3R)-3-Hydroxydodecanoyl-[acyl-carrier-protein]:NADP+ oxidoreductase | H(+) + 3-Oxododecanoyl-[acp] + NADPH <=> (R)-3-Hydroxydodecanoyl-[acp] + NADP(+) | intracellular | 1.1.1.100, 2.3.1.85, 2.3.1.86 | FB2170_02630 or FB2170_03375 or FB2170_10901 or FB2170_14678 | -
(3R)-3-Hydroxybutanoyl-[acyl-carrier-protein] hydro-lyase | H2O + trans-Dodec-2-enoyl-[acp] <=> (R)-3-Hydroxydodecanoyl-[acp] | intracellular | 2.3.1.85, 2.3.1.86, 4.2.1.58, 4.2.1.59, 4.2.1.60, 4.2.1.61 | FB2170_10876 | -
(3R)-3-Hydroxydecanoyl-[acyl-carrier-protein]:NADP+ oxidoreductase | H(+) + 3-Oxodecanoyl-[acp] + NADPH <=> (3R)-3-Hydroxydecanoyl-[acyl-carrier protein] + NADP(+) | intracellular | 1.1.1.100, 2.3.1.85, 2.3.1.86 | FB2170_02630 or FB2170_03375 or FB2170_10901 or FB2170_14678 | -
(3R)-3-Hydroxybutanoyl-[acyl-carrier-protein] hydro-lyase | H2O + trans-Dec-2-enoyl-[acp] <=> (3R)-3-Hydroxydecanoyl-[acyl-carrier protein] | intracellular | 2.3.1.85, 2.3.1.86, 4.2.1.58, 4.2.1.59, 4.2.1.60, 4.2.1.61 | FB2170_10876 | -
(3R)-3-Hydroxyoctanoyl-[acyl-carrier-protein]:NADP+ oxidoreductase | H(+) + 3-Oxooctanoyl-[acp] + NADPH <=> (3R)-3-Hydroxyoctanoyl-[acyl-carrier protein] + NADP(+) | intracellular | 1.1.1.100, 2.3.1.85, 2.3.1.86 | FB2170_02630 or FB2170_03375 or FB2170_10901 or FB2170_14678 | -
(3R)-3-Hydroxybutanoyl-[acyl-carrier-protein] hydro-lyase | H2O + trans-Oct-2-enoyl-[acp] <=> (3R)-3-Hydroxyoctanoyl-[acyl-carrier protein] | intracellular | 2.3.1.85, 2.3.1.86, 4.2.1.58, 4.2.1.59, 4.2.1.61 | FB2170_10876 | -
(3R)-3-Hydroxyhexanoyl-[acyl-carrier-protein]:NADP+ oxidoreductase | H(+) + 3-Oxohexanoyl-[acp] + NADPH <=> (R)-3-Hydroxyhexanoyl-[acp] + NADP(+) | intracellular | 1.1.1.100, 2.3.1.85, 2.3.1.86 | FB2170_02630 or FB2170_03375 or FB2170_10901 or FB2170_14678 | -
(3R)-3-Hydroxybutanoyl-[acyl-carrier-protein] hydro-lyase | H2O + trans-Hex-2-enoyl-[acp] <=> (R)-3-Hydroxyhexanoyl-[acp] | intracellular | 2.3.1.85, 2.3.1.86, 4.2.1.58, 4.2.1.59 | FB2170_10876 | -
(3R)-3-Hydroxybutanoyl-[acyl-carrier protein]:NADP+ oxidoreductase | H(+) + acetoacetyl-[acyl-carrier protein] + NADPH <=> NADP(+) + (3R)-3-Hydroxybutanoyl-[acyl-carrier protein] | intracellular | 1.1.1.100, 2.3.1.85, 2.3.1.86 | FB2170_02630 or FB2170_03375 or FB2170_10901 or FB2170_14678 | -
(3R)-3-Hydroxybutanoyl-[acyl-carrier-protein] hydro-lyase | H2O + But-2-enoyl-[acyl-carrier protein] <=> (3R)-3-Hydroxybutanoyl-[acyl-carrier protein] | intracellular | 4.2.1.58, 4.2.1.59 | FB2170_10876 | -
Hexadecanoyl-[acyl-carrier protein:malonyl-CoA C-acyltransferase(decarboxylating, oxoacyl- and enoyl-reducing and thioester-hydrolysing) | H(+) + trans-Hexadec-2-enoyl-[acp] + NADPH <=> NADP(+) + palmitoyl-[acyl-carrier protein] | intracellular | 1.3.1.10, 2.3.1.85 | FB2170_13361 or FB2170_15808 | -
Tetradecanoyl-[acyl-carrier protein]:malonyl-CoA C-acyltransferase(decarboxylating, oxoacyl- and enoyl-reducing and thioester-hydrolysing) | H(+) + trans-Tetradec-2-enoyl-[acp] + NADPH <=> NADP(+) + myristoyl-[acyl-carrier protein] | intracellular | 1.3.1.10, 2.3.1.85 | FB2170_13361 or FB2170_15808 | -
Octanoyl-[acyl-carrier protein]:malonyl-CoA C-acyltransferase(decarboxylating, oxoacyl- and enoyl-reducing and thioester-hydrolysing) | H(+) + trans-Oct-2-enoyl-[acp] + NADPH <=> NADP(+) + octanoyl-[acyl-carrier protein] | intracellular | 1.3.1.10, 2.3.1.85 | FB2170_13361 or FB2170_15808 | -
Hexanoyl-[acyl-carrier protein]:oxoacyl- and enoyl-reducing and thioester-hydrolysing) | H(+) + trans-Hex-2-enoyl-[acp] + NADPH <=> Hexanoyl-[acp] + NADP(+) | intracellular | 1.3.1.10, 2.3.1.85 | FB2170_13361 or FB2170_15808 | -
Hexanoyl-[acyl-carrier protein]:malonyl-CoA C-acyltransferase(decarboxylating, oxoacyl- and enoyl-reducing) | H(+) + NADH(2-) + trans-Hex-2-enoyl-[acp] <=> Hexanoyl-[acp] + NAD(+) | intracellular | 1.3.1.9, 2.3.1.86 | FB2170_15808 or FB2170_13361 | -
hexanoyl-[acyl-carrier protein]:malonyl-[acyl-carrier-protein] C-acyltransferase (decarboxylating) | CO(2) + 3-Oxooctanoyl-[acp] + holo-[acyl-carrier protein] <=> carboxyacetyl-[acyl-carrier protein] + Hexanoyl-[acp] | intracellular | 2.3.1.179, 2.3.1.180, 2.3.1.41, 2.3.1.85, 2.3.1.86 | FB2170_06565 | -
Octanoyl-[acyl-carrier protein]:malonyl-[acyl-carrier-protein] C-acyltransferase (decarboxylating) | CO(2) + 3-Oxodecanoyl-[acp] + holo-[acyl-carrier protein] <=> carboxyacetyl-[acyl-carrier protein] + octanoyl-[acyl-carrier protein] | intracellular | 2.3.1.179, 2.3.1.180, 2.3.1.41, 2.3.1.85, 2.3.1.86 | FB2170_06565 | -
butyryl-[acyl-carrier protein]:malonyl-[acyl-carrier-protein] C-acyltransferase (decarboxylating) | CO(2) + 3-Oxohexanoyl-[acp] + holo-[acyl-carrier protein] <=> carboxyacetyl-[acyl-carrier protein] + Butyryl-[acp] | intracellular | 2.3.1.179, 2.3.1.180, 2.3.1.41, 2.3.1.85, 2.3.1.86 | FB2170_06565 | -
Butyryl-[acyl-carrier protein]:malonyl-CoA C-acyltransferase(decarboxylating, oxoacyl- and enoyl-reducing) | H(+) + NADH(2-) + But-2-enoyl-[acyl-carrier protein] <=> Butyryl-[acp] + NAD(+) | intracellular | 1.3.1.9, 2.3.1.86 | FB2170_15808 or FB2170_13361 | -
Butyryl-[acyl-carrier protein]:malonyl-CoA C-acyltransferase(decarboxylating, oxoacyl- and enoyl-reducing and thioester-hydrolysing) | H(+) + But-2-enoyl-[acyl-carrier protein] + NADPH <=> Butyryl-[acp] + NADP(+) | intracellular | 1.3.1.10 | FB2170_13361 or FB2170_15808 | -
Octanoyl-[acyl-carrier protein]:malonyl-CoA C-acyltransferase(decarboxylating, oxoacyl- and enoyl-reducing) | H(+) + NADH(2-) + trans-Oct-2-enoyl-[acp] <=> NAD(+) + octanoyl-[acyl-carrier protein] | intracellular | 1.3.1.9, 2.3.1.86 | FB2170_15808 or FB2170_13361 | -
Malonyl-CoA:[acyl-carrier-protein] S-malonyltransferase | CoA + carboxyacetyl-[acyl-carrier protein] <=> malonyl-CoA(5-) + holo-[acyl-carrier protein] | intracellular | 2.3.1.0, 2.3.1.39, 2.3.1.85, 2.3.1.86 | FB2170_02870 | -
Acetyl-CoA:carbon-dioxide ligase (ADP-forming) | H(+) + malonyl-CoA(5-) + ADP + phosphate <=> acetyl-CoA(4-) + ATP + bicarbonate | intracellular | 6.4.1.2 | FB2170_00050 or FB2170_06275 or FB2170_06280 or FB2170_16796 | -
Palmitate:CoA ligase (AMP-forming) | diphosphate(3-) + AMP + palmitoyl-CoA <=> palmitate + CoA + ATP | intracellular | 6.2.1.12, 6.2.1.3 | FB2170_13943 or FB2170_14668 or MetaCyc_GH3X_3022_MONOMER or MetaCyc_GH3X_3167_MONOMER | -

Genes: FB2170_15808, FB2170_13361, FB2170_06790, FB2170_06565, FB2170_02630, FB2170_03375, FB2170_10901, FB2170_14678, FB2170_02700, FB2170_06270, FB2170_16001, FB2170_10876, FB2170_02870, FB2170_13943, FB2170_14668, MetaCyc_GH3X_3022_MONOMER, MetaCyc_GH3X_3167_MONOMER, FB2170_00050, FB2170_06275, FB2170_06280, FB2170_16796